One subsystem of Path2Models BMID000000142005, a genome-scale metabolic model of Myxococcus fulvus (strain ATCC BAA-855 / HW-1): 3 reactions and 4 genes.
The model assigns no subsystems; reactions are grouped by the KEGG pathway of their KEGG reaction, so a group may be only a fragment of its pathway. Arrows are two-way because the pipeline did not curate directions.

1. Glutathione: 15-HPETE oxidoreductase, EC 1.11.1.9
   15(S)-HPETE(1-) + 2 glutathione <-> glutathione disulfide(2-) + H2O + 15(S)-HETE(1-)  (intracellular)
   Genes: LILAB_10945 or LILAB_19635

2. Glutathione: 5-HPETE oxidoreductase, EC 1.11.1.9
   2 glutathione + 5(S)-HPTE <-> glutathione disulfide(2-) + H2O + 5-hydroxy-6E,8Z,11Z,14Z-icosatetraenoate  (intracellular)
   Genes: LILAB_10945 or LILAB_19635

3. (5-Glutamyl)-peptide:amino-acid 5-glutamyltransferase, EC 2.3.2.2
   H(+) + an L-amino acid + leukotriene C4 <-> 5-L-glutamyl amino acid + leukotriene D4  (intracellular)
   Genes: LILAB_01875 or MetaCyc_GJEO_372_MONOMER

Subsystem: Arachidonic acid metabolism